One subsystem of AGORA2 Lachnobacterium bovis C6A12, a genome-scale metabolic model of Lachnobacterium bovis C6A12, version 2.01: 6 reactions and 5 genes.
Reactions are grouped by the subsystem they have in other AGORA2 strains.

reaction | equation | compartment | EC | gene rule | PMID
N-acetylglutamate synthase | Acetyl-CoA + L-glutamate -> N-acetyl-L-glutamate(2-) + Coenzyme A + proton | cytoplasm | 2.3.1.1 | T535_RS0105360 | -
N-acetyl-g-glutamyl-phosphate reductase | 2-acetamido-5-oxopentanoate + Nicotinamide adenine dinucleotide phosphate + hydrogenphosphate <-> N-acetyl-L-gamma-glutamyl phosphate(3-) + proton + Nicotinamide adenine dinucleotide phosphate - reduced | cytoplasm | 1.2.1.38 | T535_RS0106035 | -
Arginase | L-arginine + Water -> Ornithine + Urea | cytoplasm | 3.5.3.1 | T535_RS0112250 | -
ornithine carbamoyltransferase | Carbamoyl phosphate + Ornithine <-> L-citrulline + proton + hydrogenphosphate | cytoplasm | 2.1.3.3 | T535_RS0108420 | -
Ornithine Decarboxylase | proton + Ornithine -> Carbon dioxide + Putrescine | cytoplasm | 4.1.1.17 | T535_RS0107480 | -
L-Glutamate 5-Semialdehyde Dehydratase (Spontaneous) | L-Glutamate 5-semialdehyde -> 1-Pyrroline-5-carboxylate + Water + proton | cytoplasm | - | - | -

Subsystem: Urea cycle